One subsystem of 328814.965 (emmamglass/ProbioticsAndWomensHealth), a genome-scale metabolic model of Alistipes shahii: 5 reactions and 4 genes.
The model file names no subsystems; reactions are grouped by the subsystem or pathway that their identifiers have in BiGG, VMH, KEGG or MetaCyc, so a group may be only a fragment of its pathway.
The model names genes by KEGG entries, such as pot:E2E27_02145. These are probably homologs, not this organism's own genes.

1. limonene-1,2-epoxide hydrolase, EC 3.3.2.8
   (1R,2R,4S)-1-methyl-4-(prop-1-en-2-yl)cyclohexane-1,2-diol → (4S)-Limonene-1,2-epoxide + H2O  (cytosol)
   Genes: pot:E2E27_02145

2. limonene-1,2-epoxide hydrolase, EC 3.3.2.8
   Limonene-1,2-diol → Limonene oxide + H2O  (cytosol)
   Genes: pot:E2E27_02145

3. Perillyl-alcohol:NAD+ oxidoreductase, EC 1.1.1.144
   Perillyl alcohol + NAD ⇌ Perillaldehyde + NADH + H+  (cytosol)
   Genes: ag:AAC25032

4. Aldehyde:NAD+ oxidoreductase, EC 1.2.1.3
   Perillaldehyde + H2O + NAD ⇌ Perillic acid + NADH + 2 H+  (cytosol)
   Genes: ash:AL1_16690

5. 4-isopropenyl-7-methyloxepan-2-one lactonohydrolase, EC 3.1.1.83
   (4S,7R)-4-Isopropenyl-7-methyl-2-oxo-oxepanone + H2O → (3S)-6-Hydroxy-3-isopropenyl-heptanoate + H+  (cytosol)
   Genes: lmoi:VV02_08280

Genes: ash:AL1_16690, pot:E2E27_02145, ag:AAC25032, lmoi:VV02_08280

Subsystem: Limonene and pinene degradation